Putative Transporters in an organism or community that the file does not name
Subsystem of Caulo_base (Unsaif/metabolic_modelling_advancements), a genome-scale metabolic model of an organism or community that the file does not name. It holds 3 reactions and 2 genes.
The model file names no subsystems; reactions are grouped by the subsystem or pathway that their identifiers have in BiGG, VMH, KEGG or MetaCyc, so a group may be only a fragment of its pathway.

1. 3-hydroxycinnamic acid transport via proton symport, reversible
   3-hydroxycinnamic acid [extracellular space] + H+ [extracellular space] ⇌ 3-hydroxycinnamic acid [cytosol] + H+ [cytosol]
   Genes: YP_002517868.1

2. 3-(3-hydroxyphenyl)propionate transport via proton symport, reversible
   3-(3-hydroxy-phenyl)propionate [extracellular space] + H+ [extracellular space] ⇌ 3-(3-hydroxy-phenyl)propionate [cytosol] + H+ [cytosol]
   Genes: YP_002517868.1

3. 3-phenylpropionate transport via proton symport, reversible
   H+ [extracellular space] + Phenylpropanoate [extracellular space] ⇌ H+ [cytosol] + Phenylpropanoate [cytosol]
   Genes: YP_002516921.1